A KEGG organism pathway
Organism: Brevundimonas sp. DS20 (Prokaryotes > Bacteria > Alphaproteobacteria > Brevundimonas)
Projected from a reference pathway through KEGG orthologs, so not all of it need apply to this organism.

Reactions
* L-Aspartate => 4-Phospho-L-aspartate. ATP + L-Aspartate <=> ADP + 4-Phospho-L-aspartate (R00480, EC 2.7.2.4). Catalysed by aspartate kinase: JL11_02465.
* Sulfate => Adenylyl sulfate. ATP + Sulfate <=> Diphosphate + Adenylyl sulfate (R00529, EC 2.7.7.4). Catalysed by bifunctional enzyme CysN/CysC: JL11_15635; sulfate adenylyltransferase subunit 2: JL11_15640.
* Pyruvate + L-Aspartate 4-semialdehyde => (2S,4S)-4-Hydroxy-2,3,4,5-tetrahydrodipicolinate. L-Aspartate 4-semialdehyde + Pyruvate <=> (2S,4S)-4-Hydroxy-2,3,4,5-tetrahydrodipicolinate + H2O (R10147, EC 4.3.3.7). Catalysed by 4-hydroxy-tetrahydrodipicolinate synthase: JL11_11135.
* (2S,4S)-4-Hydroxy-2,3,4,5-tetrahydrodipicolinate => 2,3,4,5-Tetrahydrodipicolinate. 2,3,4,5-Tetrahydrodipicolinate + NAD+ + H2O <=> (2S,4S)-4-Hydroxy-2,3,4,5-tetrahydrodipicolinate + NADH + H+ (R04198, EC 1.17.1.8). Catalysed by 4-hydroxy-tetrahydrodipicolinate reductase: JL11_02805.
* (2S,4S)-4-Hydroxy-2,3,4,5-tetrahydrodipicolinate => 2,3,4,5-Tetrahydrodipicolinate. 2,3,4,5-Tetrahydrodipicolinate + NADP+ + H2O <=> (2S,4S)-4-Hydroxy-2,3,4,5-tetrahydrodipicolinate + NADPH + H+ (R04199, EC 1.17.1.8). Catalysed by 4-hydroxy-tetrahydrodipicolinate reductase: JL11_02805.

Other genes on the map
* JL11_02820: aspartate-semialdehyde dehydrogenase [K00133; EC 1.2.1.11]
* JL11_04750: aspartate-semialdehyde dehydrogenase [K00133; EC 1.2.1.11]

This pathway is Monobactam biosynthesis - Brevundimonas sp. DS20.
KEGG pathway brd00261
Class: Metabolism > Biosynthesis of other secondary metabolites
